Indole diterpene alkaloid biosynthesis in an organism or community that the file does not name
Subsystem of kegg_model (ArnaudBelcour/kegg2bipartitegraph), a genome-scale metabolic model of an organism or community that the file does not name. It holds 37 reactions and 13 genes.

1. R10566
   beta-Paxitriol → Penitrem D  (cytosol)

2. R10349
   Geranylgeranyl diphosphate + Indoleglycerol phosphate → 3-Geranylgeranylindole + D-Glyceraldehyde 3-phosphate + Diphosphate  (cytosol)
   Genes: K18385

3. 3-geranylgeranylindole,NADPH:oxygen oxidoreductase (10,11-epoxidizing)
   3-Geranylgeranylindole + Oxygen + NADPH + H+ → 10,11-Epoxy-3-geranylgeranylindole + NADP+ + H2O  (cytosol)
   Genes: K18386

4. R10352
   10,11-Epoxy-3-geranylgeranylindole → Emindole SB  (cytosol)
   Genes: K18387

5. emindole-SB,NADPH:oxygen oxidoreductase (14,15-epoxidizing)
   Emindole SB + Oxygen + NADPH + H+ → 14,15-Epoxyemindole SB + NADP+ + H2O  (cytosol)
   Genes: K18386

6. R10353
   14,15-Epoxyemindole SB → Paspaline  (cytosol)
   Genes: K18387

7. paspaline,NADPH:oxygen oxidoreductase
   Paspaline + Oxygen + NADPH + H+ → Terpendole E + NADP+ + H2O  (cytosol)
   Genes: K18393

8. R10405
   Terpendole E → Terpendole G  (cytosol)

9. R10406
   Terpendole G → Terpendole B  (cytosol)

10. R10571
   Terpendole B → 13-Desoxyterpendole I  (cytosol)

11. 13-desoxyterpendole I,NADPH:oxygen oxidoreductase
   13-Desoxyterpendole I + NADPH + H+ + Oxygen → Terpendole I + NADP+ + H2O  (cytosol)
   Genes: K18393

12. R10369
   Terpendole I + 2 Dimethylallyl diphosphate → 20,21-Diprenylterpendole I + 2 Diphosphate  (cytosol)
   Genes: K18394

13. R10367
   20,21-Diprenylterpendole I + 3 Oxygen + 3 NADPH + 3 H+ → Lolitriol + 3 NADP+ + 4 H2O  (cytosol)
   Genes: K18395

14. dimethylallyl-diphosphate:lolitriol dimethylallyl-O-transferase
   Lolitriol + Dimethylallyl diphosphate → Lolitrem E + Diphosphate  (cytosol)
   Genes: K18396

15. R10368
   Lolitrem E + NADPH + Oxygen + H+ → Lolitrem B + NADP+ + 2 H2O  (cytosol)
   Genes: K18397

16. dimethylallyl-diphosphate:terpendole-I dimethylallyl-O-transferase
   Terpendole I + Dimethylallyl diphosphate → Terpendole J + Diphosphate  (cytosol)
   Genes: K18396

17. R10381
   Terpendole J + NADPH + Oxygen + H+ → Terpendole C + NADP+ + 2 H2O  (cytosol)
   Genes: K18397

18. R10382
   Terpendole C → Terpendole K  (cytosol)

19. R10383
   Terpendole C + 2 Dimethylallyl diphosphate → 20,21-Diprenylterpendole C + 2 Diphosphate  (cytosol)
   Genes: K18394

20. R10694
   20,21-Diprenylterpendole C + 3 Oxygen + 3 NADPH + 3 H+ → Lolitrem B + 3 NADP+ + 4 H2O  (cytosol)
   Genes: K18395

21. R10384
   Terpendole J + 2 Dimethylallyl diphosphate → 20,21-Diprenylterpendole J + 2 Diphosphate  (cytosol)
   Genes: K18394

22. R10692
   20,21-Diprenylterpendole J + 3 Oxygen + 3 NADPH + 3 H+ → Lolitrem E + 3 NADP+ + 4 H2O  (cytosol)
   Genes: K18395

23. R10376
   Terpendole E + 4 NADPH + 4 Oxygen + 4 H+ → 13-Desoxyterpendole I + Formate + 4 NADP+ + 5 H2O  (cytosol)
   Genes: K18392

24. paspaline,NADPH:oxygen oxidoreductase
   Paspaline + 2 NADPH + 2 H+ + 2 Oxygen → Paspaline B + 2 NADP+ + 3 H2O  (cytosol)
   Genes: K18388 or K18392

25. R10372
   Paspaline B → Terpendole G  (cytosol)

26. paspaline-B,NADPH:oxygen oxidoreductase
   Paspaline B + NADPH + H+ + Oxygen → 12-Demethyl-11,12-dehydropaspaline + NADP+ + H2O + Formate  (cytosol)
   Genes: K18388 or K18392

27. R10570
   12-Demethyl-11,12-dehydropaspaline → Terpendole B  (cytosol)

28. R10357
   12-Demethyl-11,12-dehydropaspaline + Oxygen + NADPH + H+ → beta-PC-M6 + NADP+ + H2O  (cytosol)
   Genes: K18388

29. R10358
   beta-PC-M6 + Oxygen + NADPH + H+ → 13-Desoxypaxilline + NADP+ + 2 H2O  (cytosol)
   Genes: K18388

30. R10361
   13-Desoxypaxilline + NADPH + Oxygen + H+ → Paspalicine + NADP+ + 2 H2O  (cytosol)
   Genes: K18389

31. R10362
   Paspalicine + Oxygen + NADPH + H+ → Paspalinine + NADP+ + H2O  (cytosol)
   Genes: K18389

32. dimethylallyl-diphosphate:paspalinine dimethylallyltransferase
   Paspalinine + Dimethylallyl diphosphate → Aflatrem + Diphosphate  (cytosol)
   Genes: K18391

33. 13-desoxypaxilline,NADPH:oxygen oxidoreductase
   13-Desoxypaxilline + NADPH + H+ + Oxygen → Paxilline + NADP+ + H2O  (cytosol)
   Genes: K18389

34. R10360
   Paxilline + 2 Dimethylallyl diphosphate → 21,22-Diprenylpaxilline + 2 Diphosphate  (cytosol)
   Genes: K18390

35. R10379
   12-Demethyl-11,12-dehydropaspaline + 3 Oxygen + 3 NADPH + 3 H+ → Terpendole I + 3 NADP+ + 3 H2O  (cytosol)
   Genes: K18393

36. R10569
   beta-Paxitriol → Janthitrem C  (cytosol)

37. R10410
   beta-Paxitriol → Paxilline  (cytosol)

Genes: K18393, K18386, K18395, K18391, K18389, K18387, K18394, K18396, K18388, K18392, K18397, K18390, K18385